Reactions with no subsystem in an organism or community that the file does not name
Subsystem of SRR9219911.asm1 (Gibbons-Lab/2021_microbiome_course_data), a genome-scale metabolic model of an organism or community that the file does not name. It holds 46 reactions and 30 genes.

1. Aryl alcohol dehydrogenase
   NADH + Phenylacetaldehyde <-> NAD+ + Phenylethyl alcohol  (cytosol)
   Genes: k141_17_84

2. Acetyl diaminopimelate deacetylase
   N6 Acetyl LL 2 6 diaminoheptanedioate + H2O + H+ -> LL-2,6-Diaminoheptanedioate + Acetate  (cytosol)
   Genes: k141_21_62

3. Phosphoribosylaminoimidazole carboxylase
   5-amino-1-(5-phospho-D-ribosyl)imidazole + ATP + CO2 + H2O -> 5-Carboxyamino-1-(5-phospho-D-ribosyl)imidazole + ADP + 2 H+ + Phosphate  (cytosol)
   Genes: k141_17_119

4. Phosphoribosylaminoimidazole carboxymutase
   5-Carboxyamino-1-(5-phospho-D-ribosyl)imidazole -> 5-amino-1-(5-phospho-D-ribosyl)imidazole-4-carboxylate  (cytosol)
   Genes: k141_17_118

5. Arginine deiminase
   L-Arginine + H2O -> L-Citrulline + H+ + Ammonia  (cytosol)
   Genes: k141_24_114

6. Catalase  periplasm
   2 Hydrogen peroxide -> 2 H2O + O2  (periplasm)
   Genes: k141_17_301

7. Carbamate kinase
   ATP + CO2 + Ammonia -> ADP + Carbamoyl phosphate + H+  (cytosol)
   Genes: k141_16_61

8. CTP synthase (NH3)
   ATP + Ammonia + UTP -> ADP + CTP + H+ + Phosphate  (cytosol)
   Genes: k141_21_74

9. Biomass reaction
   0.000223 10-Formyltetrahydrofolate + 0.513689 L-Alanine + 0.000223 S-Adenosyl-L-methionine + 0.295792 L-Arginine + 0.241055 L-Asparagine + 0.241055 L-Aspartate + 54.1248 ATP + 0.005205 Calcium + 0.005205 Chloride + 0.000576 CoA + 0.0001 Co2+ + 0.133508 CTP + 0.000709 Copper + 0.09158 L-Cysteine + 0.026166 DATP + 0.027017 DCTP + 0.027017 DGTP + 0.026166 DTTP + 0.000223 FAD + 0.006715 Fe2+ + 0.007808 Iron (Fe3+) + 0.26316 L-Glutamine + 0.26316 L-Glutamate + 0.612638 Glycine + 0.215096 GTP + 48.6015 H2O + 0.094738 L-Histidine + 0.290529 L-Isoleucine + 0.195193 Potassium + 0.450531 L-Leucine + 0.343161 L-Lysine + 0.153686 L-Methionine + 0.008675 Magnesium + 0.000223 5,10-Methylenetetrahydrofolate + 0.000691 Manganese + 0.0001 Menaquinol 8 + 0.001831 NAD+ + 0.000447 NADP+ + 0.185265 L-Phenylalanine + 0.221055 L-Proline + 0.000223 Pyridoxal 5'-phosphate + 0.000223 Riboflavin C17H20N4O6 + 0.215792 L-Serine + 0.004338 Sulfate + 0.000223 5,6,7,8-Tetrahydrofolate + 0.000223 Thiamine diphosphate + 0.253687 L-Threonine + 0.056843 L-Tryptophan + 0.137896 L-Tyrosine + 0.1 Undecaprenyl-diphospho-N-acetylmuramoyl-(N-acetylglucosamine)-L-ala-D-glu-meso-2,6-diaminopimeloyl-D-ala-D-ala + 0.144104 UTP + 0.423162 L-Valine + 0.000341 Zinc -> 53.95 ADP + 53.95 H+ + 53.9457 Phosphate + 0.773903 Diphosphate  (cytosol)

10. Cysteine lyase (nadph)
   L-Cysteine + H+ + NADPH -> L-Alanine + Hydrogen sulfide + NADP+  (cytosol)
   Genes: k141_35_291
   MetaNetX MNXR97005

11. FGFT
   N2-Formyl-N1-(5-phospho-D-ribosyl)glycinamide + 2 H+ + 5,6,7,8-Tetrahydrofolate -> N1-(5-Phospho-D-ribosyl)glycinamide + H2O + 5,10-Methenyltetrahydrofolate  (cytosol)
   Genes: k141_17_126

12. Fumarate reductase NADH
   Fumarate + H+ + NADH -> NAD+ + Succinate  (cytosol)
   Genes: k141_35_280

13. Aldose 1 epimerase
   D-Galactose <-> Alpha D galactose  (cytosol)
   Genes: k141_25_3

14. Galactokinase
   Alpha D galactose + ATP -> ADP + Alpha-D-Galactose 1-phosphate + H+  (cytosol)
   Genes: k141_25_2

15. Glutamine synthetase
   ATP + L-Glutamate + Ammonia -> ADP + L-Glutamine + Phosphate  (cytosol)
   Genes: k141_35_40

16. Glutamyl tRNA synthetase
   ATP + L-Glutamate + TRNA (Glu) -> AMP + L-Glutamyl-tRNA(Glu) + Diphosphate  (cytosol)
   Genes: k141_24_165

17. Glutaredoxin reductase, EC 1.8.4.2
   Glutaredoxin (oxidized) + 2 Reduced glutathione -> Glutaredoxin (reduced) + Oxidized glutathione  (cytosol)
   MetaNetX MNXR100431

18. Carboxylic acid dissociation
   H+ + Bicarbonate <-> Carbonic acid  (cytosol)
   Genes: none (spontaneous)
   MetaNetX MNXR138494

19. Hydroxymethylbilane synthase
   H2O + 4 Porphobilinogen -> 4 H+ + Hydroxymethylbilane + 4 Ammonia  (cytosol)

20. NADH peroxidase, EC 1.11.1.1
   Hydrogen peroxide + H+ + NADH -> 2 H2O + NAD+  (cytosol)
   Genes: k141_17_310 or (k141_21_257 and k141_33_28) or (k141_33_27 and k141_33_28)
   Rhea 18509, 18510; KEGG R00090; MetaNetX MNXR101879

21. NADH oxidase, EC 1.6.3.1, 1.6.3.3
   H+ + NADH + O2 -> Hydrogen peroxide + NAD+  (cytosol)
   Genes: k141_17_310 or k141_18_14
   Rhea 11264, 11265; KEGG R07171; MetaNetX MNXR102010

22. Naphthoate synthase a
   H+ + O-Succinylbenzoyl-CoA -> 1,4-Dihydroxy-2-naphthoyl-CoA + H2O  (cytosol)
   Genes: k141_16_100

23. Naphthoate synthase b
   1,4-Dihydroxy-2-naphthoyl-CoA + H2O -> CoA + 1,4-Dihydroxy-2-naphthoate + H+  (cytosol)

24. 1 4 dihydroxy 2 naphthoate octaprenyltransferase
   1,4-Dihydroxy-2-naphthoate + NAD+ + All-trans-Octaprenyl diphosphate -> 2-Demethylmenaquinone 8 + CO2 + NADH + Diphosphate  (cytosol)
   Genes: k141_35_2

25. Ornithine cyclodeaminase
   L Ornithine -> H+ + Ammonia + L-Proline  (cytosol)
   Genes: k141_24_99

26. PDC
   2-(alpha-Hydroxyethyl)thiamine diphosphate <-> Acetaldehyde + Thiamine diphosphate  (cytosol)

27. Pyruvate acetaldehydetransferase (decarboxylating)
   2 H+ + Pyruvate + Thiamine diphosphate -> 2-(alpha-Hydroxyethyl)thiamine diphosphate + CO2  (cytosol)
   Genes: k141_21_137

28. 2-aceto-2-hydroxybutanoate synthase
   2-(alpha-Hydroxyethyl)thiamine diphosphate + 2-Oxobutanoate -> (S)-2-Aceto-2-hydroxybutanoate + H+ + Thiamine diphosphate  (cytosol)
   Genes: k141_21_137

29. Acetolactate synthase
   2-(alpha-Hydroxyethyl)thiamine diphosphate + Pyruvate -> (S)-2-Acetolactate + H+ + Thiamine diphosphate  (cytosol)
   Genes: k141_21_137

30. Prenyl transferase
   Farnesyl diphosphate + 4 Isopentenyl diphosphate -> All-trans-Heptaprenyl diphosphate + 4 Diphosphate  (cytosol)
   Genes: k141_35_3

31. Phosphoserine aminotransferase
   3-Phosphohydroxypyruvate + L-Glutamate <-> 2-Oxoglutarate + O-Phospho-L-serine  (cytosol)
   Genes: k141_18_18

32. O-phospho-L-serine phosphohydrolase
   H2O + O-Phospho-L-serine -> Phosphate + L-Serine  (cytosol)
   Genes: k141_35_376

33. Thiazole phosphate synthesis
   S-Adenosyl-L-methionine + ATP + L-Cysteine + 1-deoxy-D-xylulose 5-phosphate + NADPH + L-Tyrosine -> 4-Methyl-5-(2-phosphoethyl)-thiazole + L-Alanine + AMP + CO2 + 4-Cresol + 5'-Deoxyadenosine + 2 H2O + H+ + L-Methionine + NADP+ + Diphosphate  (cytosol)

34. Thymidine kinase GTPThymidine
   GTP + Thymidine -> DTMP + GDP + H+  (cytosol)
   Genes: k141_35_279

35. Aromatic amino acid aminotransferase tyrosine
   4-Methyl-2-oxopentanoate + L-Tyrosine <-> 3-(4-Hydroxyphenyl)pyruvate + L-Leucine  (cytosol)
   Genes: k141_17_199

36. Aromatic amino acid aminotransferase tyrosine
   (S)-3-Methyl-2-oxopentanoate + L-Tyrosine <-> 3-(4-Hydroxyphenyl)pyruvate + L-Isoleucine  (cytosol)
   Genes: k141_17_199

37. Aromatic amino acid aminotransferase tyrosine
   Phenylpyruvate + L-Tyrosine <-> 3-(4-Hydroxyphenyl)pyruvate + L-Phenylalanine  (cytosol)
   Genes: k141_17_199

38. Aromatic amino acid aminotransferase tyrosine
   Indolepyruvate + L-Tyrosine <-> 3-(4-Hydroxyphenyl)pyruvate + L-Tryptophan  (cytosol)
   Genes: k141_17_199

39. Aromatic amino acid aminotransferase phenylalanine
   Indolepyruvate + L-Phenylalanine <-> Phenylpyruvate + L-Tryptophan  (cytosol)
   Genes: k141_17_199

40. Aromatic amino acid aminotransferase phenylalanine
   4-Methyl-2-oxopentanoate + L-Phenylalanine <-> L-Leucine + Phenylpyruvate  (cytosol)
   Genes: k141_17_199

41. Aromatic amino acid aminotransferase tryptophan
   4-Methyl-2-oxopentanoate + L-Tryptophan <-> Indolepyruvate + L-Leucine  (cytosol)
   Genes: k141_17_199

42. Aromatic amino acid aminotransferase tryptophan
   (S)-3-Methyl-2-oxopentanoate + L-Tryptophan <-> L-Isoleucine + Indolepyruvate  (cytosol)
   Genes: k141_17_199

43. Aromatic amino acid aminotransferase phenylalanine
   (S)-3-Methyl-2-oxopentanoate + L-Phenylalanine <-> L-Isoleucine + Phenylpyruvate  (cytosol)
   Genes: k141_17_199

44. L-phenylalanine oxidoreductase (decarboxylating)
   O2 + L-Phenylalanine -> CO2 + H2O + 2 Phenylacetamide  (cytosol)

45. Amidase
   H2O + 2 Phenylacetamide -> H+ + Ammonia + Phenylacetic acid  (cytosol)
   Genes: k141_16_243

46. Anthranilate synthase (NH3)
   Chorismate + Ammonia -> Anthranilate + H2O + Pyruvate  (cytosol)